Threonine and Lysine Metabolism in an organism or community that the file does not name
Subsystem of GCF_964252475.1 (pascalaldo/bigg_models_data), a genome-scale metabolic model of an organism or community that the file does not name. It holds 13 reactions and 20 genes.
The model file names no subsystems; reactions are grouped by the subsystem or pathway that their identifiers have in BiGG, VMH, KEGG or MetaCyc, so a group may be only a fragment of its pathway.

1. Aspartate kinase (ASPK), EC 2.7.2.4
   L-Aspartate + ATP <-> 4-Phospho-L-aspartate + ADP  (cytosol)
   Genes: CLOINNGCF_964252475_02360 or CLOINNGCF_964252475_09650 or CLOINNGCF_964252475_13675 or CLOINNGCF_964252475_20290

2. Aspartate-semialdehyde dehydrogenase (ASAD), EC 1.2.1.11
   L-Aspartate 4-semialdehyde + NADP+ + Phosphate <-> 4-Phospho-L-aspartate + H+ + NADPH  (cytosol)
   Genes: CLOINNGCF_964252475_13670

3. Homoserine dehydrogenase (NADPH) (HSDy), EC 1.1.1.3
   L-Homoserine + NADP+ <-> L-Aspartate 4-semialdehyde + H+ + NADPH  (cytosol)
   Genes: CLOINNGCF_964252475_13680

4. Dihydrodipicolinate synthase (DHDPS)
   L-Aspartate 4-semialdehyde + Pyruvate -> 2,3-Dihydrodipicolinate + 2 H2O + H+  (cytosol)
   Genes: CLOINNGCF_964252475_01165 or CLOINNGCF_964252475_02370 or CLOINNGCF_964252475_06915

5. Dihydrodipicolinate reductase (NADPH) (DHDPRy), EC 1.3.1.26
   2,3-Dihydrodipicolinate + H+ + NADPH -> NADP+ + 2,3,4,5-Tetrahydrodipicolinate  (cytosol)
   Genes: CLOINNGCF_964252475_02375

6. Tetrahydrodipicolinate succinylase (THDPS), EC 2.3.1.117
   H2O + Succinyl-CoA + 2,3,4,5-Tetrahydrodipicolinate -> CoA + N-Succinyl-2-L-amino-6-oxoheptanedioate  (cytosol)
   Genes: CLOINNGCF_964252475_02380

7. Succinyldiaminopimelate transaminase (SDPTA), EC 2.6.1.17
   2-Oxoglutarate + N-Succinyl-LL-2,6-diaminoheptanedioate <-> L-Glutamate + N-Succinyl-2-L-amino-6-oxoheptanedioate  (cytosol)
   Genes: CLOINNGCF_964252475_17135 or CLOINNGCF_964252475_19740

8. Homoserine kinase (HSK), EC 2.7.1.39
   ATP + L-Homoserine -> ADP + H+ + O-Phospho-L-homoserine  (cytosol)
   Genes: CLOINNGCF_964252475_13690

9. Threonine synthase (THRS), EC 4.2.3.1
   H2O + O-Phospho-L-homoserine -> Phosphate + L-Threonine  (cytosol)
   Genes: CLOINNGCF_964252475_13685

10. Threonine aldolase (THRA), EC 4.1.2.48, 4.1.2.5
   L-Threonine -> Acetaldehyde + Glycine  (cytosol)
   Genes: CLOINNGCF_964252475_10530

11. Succinyl-diaminopimelate desuccinylase (SDPDS), EC 3.5.1.18
   H2O + N-Succinyl-LL-2,6-diaminoheptanedioate -> LL-2,6-Diaminoheptanedioate + Succinate  (cytosol)
   Genes: CLOINNGCF_964252475_01110 or CLOINNGCF_964252475_02340

12. Diaminopimelate epimerase (DAPE), EC 5.1.1.7
   LL-2,6-Diaminoheptanedioate <-> Meso-2,6-Diaminoheptanedioate  (cytosol)
   Genes: CLOINNGCF_964252475_02365

13. Diaminopimelate decarboxylase (DAPDC), EC 4.1.1.20
   Meso-2,6-Diaminoheptanedioate + H+ -> CO2 + L-Lysine  (cytosol)
   Genes: CLOINNGCF_964252475_02355